Transport, extracellular in an organism or community that the file does not name
Subsystem of SRR9274719.asm1 (Gibbons-Lab/2021_microbiome_course_data), a genome-scale metabolic model of an organism or community that the file does not name. It holds 45 reactions and 27 genes.
The model file names no subsystems; reactions are grouped by the subsystem or pathway that their identifiers have in BiGG, VMH, KEGG or MetaCyc, so a group may be only a fragment of its pathway.

1. Assumed Passive Diffusion into Extracellular Space
   (R)-Propane-1,2-diol [cytosol] <-> (R)-Propane-1,2-diol [extracellular space]

2. L arabinitol transport via passive diffusion
   L Arabinitol [extracellular space] <-> L Arabinitol [cytosol]

3. 4 aminobutyrate reversible transport in via proton symport
   4-Aminobutanoate [extracellular space] + H+ [extracellular space] -> 4-Aminobutanoate [cytosol] + H+ [cytosol]
   Genes: k141_48_79

4. Acetaldehyde reversible transport
   Acetaldehyde [extracellular space] <-> Acetaldehyde [cytosol]
   Genes: none (spontaneous)

5. N-acetyl-D-mannosamine transport via PTS
   N-Acetyl-D-mannosamine [extracellular space] + Phosphoenolpyruvate [cytosol] -> N-Acetyl-D-mannosamine 6-phosphate [cytosol] + Pyruvate [cytosol]
   Genes: k141_34_200

6. N-acetylneuraminate proton symport
   N-Acetylneuraminate [extracellular space] + H+ [extracellular space] -> N-Acetylneuraminate [cytosol] + H+ [cytosol]
   Genes: k141_51_39

7. 2 oxoglutarate reversible transport via symport
   2-Oxoglutarate [extracellular space] + H+ [extracellular space] -> 2-Oxoglutarate [cytosol] + H+ [cytosol]
   Genes: k141_12_60 or k141_34_92

8. L alanine reversible transport via proton symport
   L-Alanine [extracellular space] + H+ [extracellular space] -> L-Alanine [cytosol] + H+ [cytosol]
   Genes: k141_34_122

9. Alanine-Sodium symporter
   L-Alanine [extracellular space] + Sodium [extracellular space] -> L-Alanine [cytosol] + Sodium [cytosol]
   Genes: k141_12_42 or k141_34_122 or k141_38_108

10. L arganine reversible transport via proton symport
   L-Arginine [extracellular space] + H+ [extracellular space] -> L-Arginine [cytosol] + H+ [cytosol]
   Genes: k141_38_108 or k141_48_79

11. ARGtiDF
   L-Arginine [extracellular space] <-> L-Arginine [cytosol]
   Genes: k141_12_42 or k141_38_108

12. Benzoate transport (diffusion)
   Benzoate [extracellular space] <-> Benzoate [cytosol]
   Genes: none (spontaneous)

13. CO2 transporter via diffusion
   CO2 [extracellular space] <-> CO2 [cytosol]
   Genes: none (spontaneous)

14. Deoxycytidine transport in via proton symport
   Deoxycytidine [extracellular space] + H+ [extracellular space] -> Deoxycytidine [cytosol] + H+ [cytosol]

15. Deoxyribose transport via ABC system
   ATP [cytosol] + Deoxyribose [extracellular space] + H2O [cytosol] -> ADP [cytosol] + Deoxyribose [cytosol] + H+ [cytosol] + Phosphate [cytosol]
   Genes: k141_62_130

16. Ethanolamine transport via diffusion  extracellular
   Ethanolamine [extracellular space] <-> Ethanolamine [cytosol]

17. Iron  II  transport
   Fe2+ [extracellular space] -> Fe2+ [cytosol]
   Genes: k141_41_64 or k141_57_9

18. Glycoaldehydye reversible transport
   Glycolaldehyde [extracellular space] <-> Glycolaldehyde [cytosol]

19. Glyceraldehyde facilitated diffusion
   D-Glyceraldehyde [extracellular space] <-> D-Glyceraldehyde [cytosol]
   Genes: k141_48_32

20. Glycolate transport via diffusion
   Glycolate [extracellular space] <-> Glycolate [cytosol]

21. Glycerol transport via channel
   Glycerol [cytosol] <-> Glycerol [extracellular space]
   Genes: k141_48_32

22. Glycine reversible transport via proton symport
   Glycine [extracellular space] + H+ [extracellular space] -> Glycine [cytosol] + H+ [cytosol]
   Genes: k141_34_109 or k141_34_122

23. Guanine reversible transport via proton symport
   Guanine [extracellular space] + H+ [extracellular space] -> Guanine [cytosol] + H+ [cytosol]
   Genes: k141_12_28

24. H2O transport via diffusion
   H2O [extracellular space] <-> H2O [cytosol]
   Genes: k141_48_32 (can also be spontaneous)

25. Hypoxanthine reversible transport via proton symport
   H+ [extracellular space] + Hypoxanthine [extracellular space] -> H+ [cytosol] + Hypoxanthine [cytosol]
   Genes: k141_12_28

26. Potassium reversible transport  via proton symport
   H+ [extracellular space] + Potassium [extracellular space] -> H+ [cytosol] + Potassium [cytosol]
   Genes: k141_41_134 or k141_41_135

27. L lysine reversible transport via proton symport
   H+ [extracellular space] + L-Lysine [extracellular space] -> H+ [cytosol] + L-Lysine [cytosol]
   Genes: k141_48_79

28. LYStiDF
   L-Lysine [extracellular space] <-> L-Lysine [cytosol]
   Genes: k141_12_42 or k141_38_108 or k141_48_79

29. Maltotetraose transport via ABC system, EC 3.6.3
   ATP [cytosol] + H2O [cytosol] + Maltotetraose [extracellular space] -> ADP [cytosol] + H+ [cytosol] + Maltotetraose [cytosol] + Phosphate [cytosol]
   Genes: k141_52_49 and k141_52_50

30. Maltose transport in via proton symport
   H+ [extracellular space] + Maltose [extracellular space] -> H+ [cytosol] + Maltose [cytosol]
   Genes: k141_51_39

31. D mannose transport in via proton symport
   H+ [extracellular space] + D-Mannose [extracellular space] -> H+ [cytosol] + D-Mannose [cytosol]
   Genes: k141_28_33 or k141_51_39 or k141_52_17

32. Sodium proton antiporter  HNA is 11
   H+ [extracellular space] + Sodium [cytosol] -> H+ [cytosol] + Sodium [extracellular space]
   Genes: k141_34_111 or k141_51_11 or k141_57_34

33. Ammonia reversible transport
   Ammonium [extracellular space] <-> Ammonium [cytosol]
   Genes: k141_34_151

34. Octadecenoate  n C181  transport in via uniport
   Octadecenoate (n-C18:1) [extracellular space] <-> Octadecenoate (n-C18:1) [cytosol]

35. Heme transport
   Protoheme [extracellular space] <-> Protoheme [cytosol]

36. L proline reversible transport via proton symport
   H+ [extracellular space] + L-Proline [extracellular space] -> H+ [cytosol] + L-Proline [cytosol]
   Genes: k141_34_109 or k141_34_35

37. Na+/Proline-L symporter
   Sodium [extracellular space] + L-Proline [extracellular space] -> Sodium [cytosol] + L-Proline [cytosol]
   Genes: k141_34_35

38. Spermidine transport in via proton antiport
   H+ [extracellular space] + Spermidine [cytosol] -> H+ [cytosol] + Spermidine [extracellular space]

39. Sucrose transport in via proton symport
   H+ [extracellular space] + Sucrose [extracellular space] -> H+ [cytosol] + Sucrose [cytosol]
   Genes: k141_51_39

40. Uracil transport via facilated diffusion
   Uracil [extracellular space] <-> Uracil [cytosol]
   Genes: k141_62_8

41. Urea transport via facilitate diffusion
   Urea [extracellular space] <-> Urea [cytosol]
   Genes: k141_48_32

42. D xylose reversible transport
   D-Xylose [extracellular space] <-> D-Xylose [cytosol]
   Genes: k141_28_33 or k141_59_3

43. Ornithine transport via diffusion
   Ornithine [extracellular space] <-> Ornithine [cytosol]
   Genes: k141_12_42 or k141_38_108

44. Putrescine/ornithine antiporter
   Ornithine [cytosol] + Putrescine [extracellular space] <-> Ornithine [extracellular space] + Putrescine [cytosol]
   Genes: k141_12_42

45. Orntithine reversible transport in via proton symport
   H+ [extracellular space] + Ornithine [extracellular space] -> H+ [cytosol] + Ornithine [cytosol]
   Genes: k141_48_79

Genes: k141_48_79, k141_34_200, k141_51_39, k141_12_60, k141_34_92, k141_34_122, k141_12_42, k141_38_108, k141_62_130, k141_41_64, k141_57_9, k141_48_32, k141_34_109, k141_12_28, k141_41_134, k141_41_135, k141_52_49, k141_52_50, k141_28_33, k141_52_17, k141_34_111, k141_51_11, k141_57_34, k141_34_151, k141_34_35, k141_62_8, k141_59_3